Carnobacterium_maltaromaticum_A39_bc83_testmultiplegenomes (TheMEMOLab/SalmonMicrobialGenomeAtlas_SMGA): Tyrosine metabolism
Organism: Carnobacterium maltaromaticum
5 reactions and 11 genes.

- 2,4-Dihydroxyhept-2-enedioate => Pyruvate + Succinic semialdehyde in the cytosol. 2,4-dihydroxyhept-2-ene-1,7-dioic acid aldolase (EC 4.1.2, 4.1.2.52), encoded by Carnobacterium_maltaromaticum_A39_bc83__testmultiplegenomes.RAST.CDS.2553.
- NAD+ + Prephenate => 3-(4-hydroxyphenyl)pyruvate + CO2 + NADH in the cytosol. prephenate dehydrogenase (EC 1.3.1.12), encoded by (Carnobacterium_maltaromaticum_A39_bc83__testmultiplegenomes.RAST.CDS.3016 or Carnobacterium_maltaromaticum_A39_bc83__testmultiplegenomes.RAST.CDS.3518 or Carnobacterium_maltaromaticum_A39_bc83__testmultiplegenomes.RAST.CDS.289) or Carnobacterium_maltaromaticum_A39_bc83__testmultiplegenomes.RAST.CDS.290.
- 2-Oxoglutarate + L-tyrosine <=> 3-(4-hydroxyphenyl)pyruvate + L-glutamate in the cytosol. Tyrosine Transaminase (EC 2.6.1.1, 2.6.1.5, 2.6.1.57), encoded by Carnobacterium_maltaromaticum_A39_bc83__testmultiplegenomes.RAST.CDS.1795 or Carnobacterium_maltaromaticum_A39_bc83__testmultiplegenomes.RAST.CDS.355 or Carnobacterium_maltaromaticum_A39_bc83__testmultiplegenomes.RAST.CDS.2259 or Carnobacterium_maltaromaticum_A39_bc83__testmultiplegenomes.RAST.CDS.356 or Carnobacterium_maltaromaticum_A39_bc83__testmultiplegenomes.RAST.CDS.2258.
- NADP+ + Prephenate => 3-(4-hydroxyphenyl)pyruvate + CO2 + NADPH in the cytosol. PrephenateNADP+ oxidoreductase(decarboxylating) (EC 1.3.1.13), encoded by Carnobacterium_maltaromaticum_A39_bc83__testmultiplegenomes.RAST.CDS.3518 or Carnobacterium_maltaromaticum_A39_bc83__testmultiplegenomes.RAST.CDS.289 or Carnobacterium_maltaromaticum_A39_bc83__testmultiplegenomes.RAST.CDS.3016.
- S-formylglutathionate(1-) + H2O => Formate + Reduced glutathione + H+ in the cytosol. S-Formylglutathione Hydralase, encoded by Carnobacterium_maltaromaticum_A39_bc83__testmultiplegenomes.RAST.CDS.435.

Genes: Carnobacterium_maltaromaticum_A39_bc83__testmultiplegenomes.RAST.CDS.2553, Carnobacterium_maltaromaticum_A39_bc83__testmultiplegenomes.RAST.CDS.3016, Carnobacterium_maltaromaticum_A39_bc83__testmultiplegenomes.RAST.CDS.3518, Carnobacterium_maltaromaticum_A39_bc83__testmultiplegenomes.RAST.CDS.289, Carnobacterium_maltaromaticum_A39_bc83__testmultiplegenomes.RAST.CDS.290, Carnobacterium_maltaromaticum_A39_bc83__testmultiplegenomes.RAST.CDS.435, Carnobacterium_maltaromaticum_A39_bc83__testmultiplegenomes.RAST.CDS.1795, Carnobacterium_maltaromaticum_A39_bc83__testmultiplegenomes.RAST.CDS.355, Carnobacterium_maltaromaticum_A39_bc83__testmultiplegenomes.RAST.CDS.2259, Carnobacterium_maltaromaticum_A39_bc83__testmultiplegenomes.RAST.CDS.356, Carnobacterium_maltaromaticum_A39_bc83__testmultiplegenomes.RAST.CDS.2258